modelKMX_Inulinase (edkerk/pcSecYeastSpecies): Transport (part 82 of 111)
Organism: an organism or community that the file does not name
21474 reactions and 269 genes.
The model file names no subsystems; reactions are grouped by the subsystem or pathway that their identifiers have in BiGG, VMH, KEGG or MetaCyc, so a group may be only a fragment of its pathway.

14747. Importing KLMA_40619 into n (KLMA_40619_importing_n)
   KLMA 40619 peptide [cytoplasm] -> KLMA 40619 peptide [nucleus]

14748. export KLMA_40619 subunit from n (KLMA_40619_subunit_export_n)
   KLMA 40619 subunit [nucleus] -> KLMA 40619 subunit [cytoplasm]

14749. Importing KLMA_50045 into n (KLMA_50045_importing_n)
   KLMA 50045 peptide [cytoplasm] -> KLMA 50045 peptide [nucleus]

14750. export KLMA_50045 subunit from n (KLMA_50045_subunit_export_n)
   KLMA 50045 subunit [nucleus] -> KLMA 50045 subunit [cytoplasm]

14751. Importing KLMA_50057 into n (KLMA_50057_importing_n)
   KLMA 50057 peptide [cytoplasm] -> KLMA 50057 peptide [nucleus]

14752. export KLMA_50057 subunit from n (KLMA_50057_subunit_export_n)
   KLMA 50057 subunit [nucleus] -> KLMA 50057 subunit [cytoplasm]

14753. Importing KLMA_50085 into n (KLMA_50085_importing_n)
   KLMA 50085 peptide [cytoplasm] -> KLMA 50085 peptide [nucleus]

14754. export KLMA_50085 subunit from n (KLMA_50085_subunit_export_n)
   KLMA 50085 subunit [nucleus] -> KLMA 50085 subunit [cytoplasm]

14755. Importing KLMA_50119 into n (KLMA_50119_importing_n)
   KLMA 50119 peptide [cytoplasm] -> KLMA 50119 peptide [nucleus]

14756. export KLMA_50119 subunit from n (KLMA_50119_subunit_export_n)
   KLMA 50119 subunit [nucleus] -> KLMA 50119 subunit [cytoplasm]

14757. Importing KLMA_50186 into n (KLMA_50186_importing_n)
   KLMA 50186 peptide [cytoplasm] -> KLMA 50186 peptide [nucleus]

14758. export KLMA_50186 subunit from n (KLMA_50186_subunit_export_n)
   KLMA 50186 subunit [nucleus] -> KLMA 50186 subunit [cytoplasm]

14759. KLMA_50194 Signal peptidase (KLMA_50194_co_translation_TC_sec_SPC_complex)
   H2O [cytoplasm] + KLMA 50194 translocate 3 [cytoplasm] -> KLMA_50194 [endoplasmic reticulum] + KLMA_50194_sp [endoplasmic reticulum]

14760. KLMA_50194_ERNG_NG_OSTC_complex ER N-glycosylation (KLMA_50194_ERNG_NG_sec_OSTC_complex)
   Glucose(3)Mannose(9)GlucoseNAc(2)-PP-dolichol [endoplasmic reticulum] + KLMA_50194 [endoplasmic reticulum] -> dolichyl phosphate[endoplasmic reticulum] + KLMA_50194_G3M9 [endoplasmic reticulum]

14761. KLMA_50194_ERNG_FLI_NG_Cwh41p_complex ER Glycan trimming I (KLMA_50194_ERNG_FLI_NG_sec_Cwh41p_complex)
   H2O[endoplasmic reticulum] + KLMA_50194_G3M9 [endoplasmic reticulum] -> D-glucose[endoplasmic reticulum] + KLMA_50194_G2M9 [endoplasmic reticulum]

14762. KLMA_50194_ERNG_FLII_NG_Rot2p_complex ER Glycan trimming II (KLMA_50194_ERNG_FLII_NG_sec_Rot2p_complex)
   H2O[endoplasmic reticulum] + KLMA_50194_G2M9 [endoplasmic reticulum] -> D-glucose[endoplasmic reticulum] + KLMA_50194_G1M9 [endoplasmic reticulum]

14763. KLMA_50194_ERNG_FLIII_NG_Rot2p_complex ER Glycan trimming III (KLMA_50194_ERNG_FLIII_NG_sec_Rot2p_complex)
   H2O[endoplasmic reticulum] + KLMA_50194_G1M9 [endoplasmic reticulum] -> D-glucose[endoplasmic reticulum] + KLMA_50194_M9 [endoplasmic reticulum]

14764. KLMA_50194_ERNG_FLIV_NG_Mns1p_complex ER demanosylation I (KLMA_50194_ERNG_FLIV_NG_sec_Mns1p_complex)
   H2O[endoplasmic reticulum] + KLMA_50194_M9 [endoplasmic reticulum] -> D-mannose [endoplasmic reticulum] + KLMA_50194_M8 [endoplasmic reticulum]

14765. KLMA_50194_M8_COPII_TransM_ERGL1B_sec_Sec12p_Sar1p_Sec23p_Sec24p_Bet1p_Bos1p_complex Pre budding complex forming for soluble proteins (KLMA_50194_COPII_TransM_ERGL1B_sec_Sec12p_Sar1p_Sec23p_Sec24p_Bet1p_Bos1p_complex)
   H2O[endoplasmic reticulum] + GTP [endoplasmic reticulum] + KLMA_50194_M8 [endoplasmic reticulum] -> H+[endoplasmic reticulum] + GDP [endoplasmic reticulum] + phosphate [endoplasmic reticulum] + KLMA_50194_M8_COP_coated [endoplasmic reticulum]

14766. KLMA_50194_M8_COPII_common_ERGLA_Sec12p_Sar1p_Sec23p_Sec24p_Erv29p COPII formation (KLMA_50194_COPII_ERGL_sec_Sec13p_Sec31p_Sec16p_Sed4p_Sec5p_Sec17p_complex)
   KLMA_50194_M8_COP_coated [endoplasmic reticulum] -> KLMA 50194 M8 COP coated [cytoplasm]

14767. KLMA_50194_M8_COPII_common_ERGLA_Ypt1p_Uso1p_bug1p_Bet3p_Bet5p_Trs20p_Trs23p_Trs31p_Trs33p COPII fusion (KLMA_50194_COPII_ERGL_sec_Ypt1p_Uso1p_bug1p_Bet3p_Bet5p_Trs20p_Trs23p_Trs31p_Trs33p_complex)
   H2O [cytoplasm] + GTP [cytoplasm] + KLMA 50194 M8 COP coated [cytoplasm] -> H+ [cytoplasm] + phosphate [cytoplasm] + GDP [cytoplasm] + KLMA 50194 M8[Golgi] [Golgi]

14768. KLMA 50194 M9 ERAD misfold sec Kar2p complex (KLMA_50194_misfold_ERAD_sec_Kar2p_complex)
   4 H2O[endoplasmic reticulum] + 4 ATP [endoplasmic reticulum] + KLMA_50194_M9 [endoplasmic reticulum] -> 4 H+[endoplasmic reticulum] + 4 phosphate [endoplasmic reticulum] + 4 ADP [endoplasmic reticulum] + KLMA_50194_M9_misf [endoplasmic reticulum]

14769. KLMA_50194_export sp to cytosol (KLMA_50194_export_sp_to_c)
   KLMA_50194_sp [endoplasmic reticulum] -> KLMA 50194 sp [cytoplasm]

14770. KLMA_50194_M9_Survaliancecplx formation of misfoled protein_Yos9p_Hrd1p_Hrd3p (KLMA_50194_ERADL_sec_Sbh1p_Sss1p_Ssh1p_Cdc48p_Ubx2p_Ufd1p_Npl4p_complex)
   8 Ubiquitin for Transfer [cytoplasm] + KLMA_50194_M9_misf_G5 [endoplasmic reticulum] -> 8 Ubiquitin [cytoplasm] + KLMA 50194 M9 misf G6 [cytoplasm]

14771. KLMA 50194 M9 ERAD sec Dsk2p Rad23p Png1p Uba1p complex (KLMA_50194_ERAD7A_sec_Dsk2p_Rad23p_Png1p_Uba1p_complex)
   KLMA 50194 M9 misf G6 [cytoplasm] -> 2 N-acetyl-alpha-D-glucosamine 1-phosphate [cytoplasm] + 7 D-mannose [endoplasmic reticulum] + KLMA 50194 misfolding [cytoplasm]

14772. KLMA 50194 M8 GNG G4 mature transportFromGolgiToOthercompartment (KLMA_50194_transportFromGolgiToOthercompartment)
   KLMA 50194 M8 GNG G4 mature[Golgi] [Golgi] -> KLMA 50194 folding [cytoplasm]

14773. Importing KLMA_50208 into n (KLMA_50208_importing_n)
   KLMA 50208 peptide [cytoplasm] -> KLMA 50208 peptide [nucleus]

14774. export KLMA_50208 subunit from n (KLMA_50208_subunit_export_n)
   KLMA 50208 subunit [nucleus] -> KLMA 50208 subunit [cytoplasm]

14775. Importing KLMA_50291 into n (KLMA_50291_importing_n)
   KLMA 50291 peptide [cytoplasm] -> KLMA 50291 peptide [nucleus]

14776. export KLMA_50291 subunit from n (KLMA_50291_subunit_export_n)
   KLMA 50291 subunit [nucleus] -> KLMA 50291 subunit [cytoplasm]

14777. Importing KLMA_50311 into n (KLMA_50311_importing_n)
   KLMA 50311 peptide [cytoplasm] -> KLMA 50311 peptide [nucleus]

14778. export KLMA_50311 subunit from n (KLMA_50311_subunit_export_n)
   KLMA 50311 subunit [nucleus] -> KLMA 50311 subunit [cytoplasm]

14779. Importing KLMA_50356 into n (KLMA_50356_importing_n)
   KLMA 50356 peptide [cytoplasm] -> KLMA 50356 peptide [nucleus]

14780. export KLMA_50356 subunit from n (KLMA_50356_subunit_export_n)
   KLMA 50356 subunit [nucleus] -> KLMA 50356 subunit [cytoplasm]

14781. Importing KLMA_50378 into n (KLMA_50378_importing_n)
   KLMA 50378 peptide [cytoplasm] -> KLMA 50378 peptide [nucleus]

14782. export KLMA_50378 subunit from n (KLMA_50378_subunit_export_n)
   KLMA 50378 subunit [nucleus] -> KLMA 50378 subunit [cytoplasm]

14783. Importing KLMA_50385 into n (KLMA_50385_importing_n)
   KLMA 50385 peptide [cytoplasm] -> KLMA 50385 peptide [nucleus]

14784. export KLMA_50385 subunit from n (KLMA_50385_subunit_export_n)
   KLMA 50385 subunit [nucleus] -> KLMA 50385 subunit [cytoplasm]

14785. Importing KLMA_50424 into n (KLMA_50424_importing_n)
   KLMA 50424 peptide [cytoplasm] -> KLMA 50424 peptide [nucleus]

14786. export KLMA_50424 subunit from n (KLMA_50424_subunit_export_n)
   KLMA 50424 subunit [nucleus] -> KLMA 50424 subunit [cytoplasm]

14787. Importing KLMA_50430 into n (KLMA_50430_importing_n)
   KLMA 50430 peptide [cytoplasm] -> KLMA 50430 peptide [nucleus]

14788. export KLMA_50430 subunit from n (KLMA_50430_subunit_export_n)
   KLMA 50430 subunit [nucleus] -> KLMA 50430 subunit [cytoplasm]

14789. Importing KLMA_50445 into n (KLMA_50445_importing_n)
   KLMA 50445 peptide [cytoplasm] -> KLMA 50445 peptide [nucleus]

14790. export KLMA_50445 subunit from n (KLMA_50445_subunit_export_n)
   KLMA 50445 subunit [nucleus] -> KLMA 50445 subunit [cytoplasm]

14791. Importing KLMA_50487 into n (KLMA_50487_importing_n)
   KLMA 50487 peptide [cytoplasm] -> KLMA 50487 peptide [nucleus]

14792. export KLMA_50487 subunit from n (KLMA_50487_subunit_export_n)
   KLMA 50487 subunit [nucleus] -> KLMA 50487 subunit [cytoplasm]

14793. Importing KLMA_50559 into n (KLMA_50559_importing_n)
   KLMA 50559 peptide [cytoplasm] -> KLMA 50559 peptide [nucleus]

14794. export KLMA_50559 subunit from n (KLMA_50559_subunit_export_n)
   KLMA 50559 subunit [nucleus] -> KLMA 50559 subunit [cytoplasm]

14795. Importing KLMA_60062 into n (KLMA_60062_importing_n)
   KLMA 60062 peptide [cytoplasm] -> KLMA 60062 peptide [nucleus]

14796. export KLMA_60062 subunit from n (KLMA_60062_subunit_export_n)
   KLMA 60062 subunit [nucleus] -> KLMA 60062 subunit [cytoplasm]

14797. Importing KLMA_60122 into n (KLMA_60122_importing_n)
   KLMA 60122 peptide [cytoplasm] -> KLMA 60122 peptide [nucleus]

14798. export KLMA_60122 subunit from n (KLMA_60122_subunit_export_n)
   KLMA 60122 subunit [nucleus] -> KLMA 60122 subunit [cytoplasm]

14799. Importing KLMA_60136 into n (KLMA_60136_importing_n)
   KLMA 60136 peptide [cytoplasm] -> KLMA 60136 peptide [nucleus]

14800. export KLMA_60136 subunit from n (KLMA_60136_subunit_export_n)
   KLMA 60136 subunit [nucleus] -> KLMA 60136 subunit [cytoplasm]

14801. Importing KLMA_60153 into n (KLMA_60153_importing_n)
   KLMA 60153 peptide [cytoplasm] -> KLMA 60153 peptide [nucleus]

14802. export KLMA_60153 subunit from n (KLMA_60153_subunit_export_n)
   KLMA 60153 subunit [nucleus] -> KLMA 60153 subunit [cytoplasm]

14803. Importing KLMA_60172 into n (KLMA_60172_importing_n)
   KLMA 60172 peptide [cytoplasm] -> KLMA 60172 peptide [nucleus]

14804. export KLMA_60172 subunit from n (KLMA_60172_subunit_export_n)
   KLMA 60172 subunit [nucleus] -> KLMA 60172 subunit [cytoplasm]

14805. Importing KLMA_60179 into n (KLMA_60179_importing_n)
   KLMA 60179 peptide [cytoplasm] -> KLMA 60179 peptide [nucleus]

14806. export KLMA_60179 subunit from n (KLMA_60179_subunit_export_n)
   KLMA 60179 subunit [nucleus] -> KLMA 60179 subunit [cytoplasm]

14807. Importing KLMA_60197 into n (KLMA_60197_importing_n)
   KLMA 60197 peptide [cytoplasm] -> KLMA 60197 peptide [nucleus]

14808. export KLMA_60197 subunit from n (KLMA_60197_subunit_export_n)
   KLMA 60197 subunit [nucleus] -> KLMA 60197 subunit [cytoplasm]

14809. Importing KLMA_60232 into n (KLMA_60232_importing_n)
   KLMA 60232 peptide [cytoplasm] -> KLMA 60232 peptide [nucleus]

14810. export KLMA_60232 subunit from n (KLMA_60232_subunit_export_n)
   KLMA 60232 subunit [nucleus] -> KLMA 60232 subunit [cytoplasm]

14811. Importing KLMA_60277 into n (KLMA_60277_importing_n)
   KLMA 60277 peptide [cytoplasm] -> KLMA 60277 peptide [nucleus]

14812. export KLMA_60277 subunit from n (KLMA_60277_subunit_export_n)
   KLMA 60277 subunit [nucleus] -> KLMA 60277 subunit [cytoplasm]

14813. Importing KLMA_60396 into n (KLMA_60396_importing_n)
   KLMA 60396 peptide [cytoplasm] -> KLMA 60396 peptide [nucleus]

14814. export KLMA_60396 subunit from n (KLMA_60396_subunit_export_n)
   KLMA 60396 subunit [nucleus] -> KLMA 60396 subunit [cytoplasm]

14815. Importing KLMA_70039 into n (KLMA_70039_importing_n)
   KLMA 70039 peptide [cytoplasm] -> KLMA 70039 peptide [nucleus]

14816. export KLMA_70039 subunit from n (KLMA_70039_subunit_export_n)
   KLMA 70039 subunit [nucleus] -> KLMA 70039 subunit [cytoplasm]

14817. Importing KLMA_70047 into n (KLMA_70047_importing_n)
   KLMA 70047 peptide [cytoplasm] -> KLMA 70047 peptide [nucleus]

14818. export KLMA_70047 subunit from n (KLMA_70047_subunit_export_n)
   KLMA 70047 subunit [nucleus] -> KLMA 70047 subunit [cytoplasm]

14819. KLMA_70068 Signal peptidase (KLMA_70068_co_translation_TC_sec_SPC_complex)
   H2O [cytoplasm] + KLMA 70068 translocate 3 [cytoplasm] -> KLMA_70068 [endoplasmic reticulum] + KLMA_70068_sp [endoplasmic reticulum]

14820. KLMA 70068 ERAD misfold sec Kar2p complex (KLMA_70068_misfold_ERAD_sec_Kar2p_complex)
   2 H2O[endoplasmic reticulum] + 2 ATP [endoplasmic reticulum] + KLMA_70068 [endoplasmic reticulum] -> 2 H+[endoplasmic reticulum] + 2 phosphate [endoplasmic reticulum] + 2 ADP [endoplasmic reticulum] + KLMA_70068_misf [endoplasmic reticulum]

14821. KLMA_70068_s_COPII_normal_ERGL1A_sec_Sec12p_Sar1p_Sec23p_Sec24p_Erv29p_Bet1p_Bos1p_complex Pre budding complex forming for soluble proteins (KLMA_70068_COPII_normal_ERGL1A_sec_Sec12p_Sar1p_Sec23p_Sec24p_Erv29p_Bet1p_Bos1p_complex)
   H2O[endoplasmic reticulum] + GTP [endoplasmic reticulum] + KLMA_70068 [endoplasmic reticulum] -> H+[endoplasmic reticulum] + GDP [endoplasmic reticulum] + phosphate [endoplasmic reticulum] + KLMA_70068_COP_coated [endoplasmic reticulum]

14822. KLMA_70068_COPII_common_ERGLA_Sec12p_Sar1p_Sec23p_Sec24p_Erv29p COPII formation (KLMA_70068_COPII_ERGL_sec_Sec13p_Sec31p_Sec16p_Sed4p_Sec5p_Sec17p_complex)
   KLMA_70068_COP_coated [endoplasmic reticulum] -> KLMA 70068 COP coated [cytoplasm]

14823. KLMA_70068_COPII_common_ERGLA_Ypt1p_Uso1p_bug1p_Bet3p_Bet5p_Trs20p_Trs23p_Trs31p_Trs33p COPII fusion (KLMA_70068_COPII_ERGL_sec_Ypt1p_Uso1p_bug1p_Bet3p_Bet5p_Trs20p_Trs23p_Trs31p_Trs33p_complex)
   H2O [cytoplasm] + GTP [cytoplasm] + KLMA 70068 COP coated [cytoplasm] -> H+ [cytoplasm] + phosphate [cytoplasm] + GDP [cytoplasm] + KLMA_70068[Golgi] [Golgi]

14824. KLMA_70068_export sp to cytosol (KLMA_70068_export_sp_to_c)
   KLMA_70068_sp [endoplasmic reticulum] -> KLMA 70068 sp [cytoplasm]

14825. KLMA_70068_Survaliancecplx formation of misfoled protein_Yos9p_Hrd1p_Hrd3p (KLMA_70068_ERADL_sec_Sbh1p_Sss1p_Ssh1p_Cdc48p_Ubx2p_Ufd1p_Npl4p_complex)
   8 Ubiquitin for Transfer [cytoplasm] + KLMA_70068_misf_G5 [endoplasmic reticulum] -> 8 Ubiquitin [cytoplasm] + KLMA 70068 misf G6 [cytoplasm]

14826. KLMA 70068 mature transportFromGolgiToOthercompartment (KLMA_70068_transportFromGolgiToOthercompartment)
   KLMA 70068 mature[Golgi] [Golgi] -> KLMA 70068 folding [cytoplasm]

14827. Importing KLMA_70197 into n (KLMA_70197_importing_n)
   KLMA 70197 peptide [cytoplasm] -> KLMA 70197 peptide [nucleus]

14828. export KLMA_70197 subunit from n (KLMA_70197_subunit_export_n)
   KLMA 70197 subunit [nucleus] -> KLMA 70197 subunit [cytoplasm]

14829. Importing KLMA_70235 into n (KLMA_70235_importing_n)
   KLMA 70235 peptide [cytoplasm] -> KLMA 70235 peptide [nucleus]

14830. export KLMA_70235 subunit from n (KLMA_70235_subunit_export_n)
   KLMA 70235 subunit [nucleus] -> KLMA 70235 subunit [cytoplasm]

14831. Importing KLMA_70238 into n (KLMA_70238_importing_n)
   KLMA 70238 peptide [cytoplasm] -> KLMA 70238 peptide [nucleus]

14832. export KLMA_70238 subunit from n (KLMA_70238_subunit_export_n)
   KLMA 70238 subunit [nucleus] -> KLMA 70238 subunit [cytoplasm]

14833. Importing KLMA_70282 into n (KLMA_70282_importing_n)
   KLMA 70282 peptide [cytoplasm] -> KLMA 70282 peptide [nucleus]

14834. export KLMA_70282 subunit from n (KLMA_70282_subunit_export_n)
   KLMA 70282 subunit [nucleus] -> KLMA 70282 subunit [cytoplasm]

14835. Importing KLMA_70284 into n (KLMA_70284_importing_n)
   KLMA 70284 peptide [cytoplasm] -> KLMA 70284 peptide [nucleus]

14836. export KLMA_70284 subunit from n (KLMA_70284_subunit_export_n)
   KLMA 70284 subunit [nucleus] -> KLMA 70284 subunit [cytoplasm]

14837. Importing KLMA_70290 into n (KLMA_70290_importing_n)
   KLMA 70290 peptide [cytoplasm] -> KLMA 70290 peptide [nucleus]

14838. export KLMA_70290 subunit from n (KLMA_70290_subunit_export_n)
   KLMA 70290 subunit [nucleus] -> KLMA 70290 subunit [cytoplasm]

14839. Importing KLMA_70362 into n (KLMA_70362_importing_n)
   KLMA 70362 peptide [cytoplasm] -> KLMA 70362 peptide [nucleus]

14840. export KLMA_70362 subunit from n (KLMA_70362_subunit_export_n)
   KLMA 70362 subunit [nucleus] -> KLMA 70362 subunit [cytoplasm]

14841. Importing KLMA_70380 into n (KLMA_70380_importing_n)
   KLMA 70380 peptide [cytoplasm] -> KLMA 70380 peptide [nucleus]

14842. export KLMA_70380 subunit from n (KLMA_70380_subunit_export_n)
   KLMA 70380 subunit [nucleus] -> KLMA 70380 subunit [cytoplasm]

14843. Importing KLMA_70414 into n (KLMA_70414_importing_n)
   KLMA 70414 peptide [cytoplasm] -> KLMA 70414 peptide [nucleus]

14844. export KLMA_70414 subunit from n (KLMA_70414_subunit_export_n)
   KLMA 70414 subunit [nucleus] -> KLMA 70414 subunit [cytoplasm]

14845. Importing KLMA_70415 into n (KLMA_70415_importing_n)
   KLMA 70415 peptide [cytoplasm] -> KLMA 70415 peptide [nucleus]

14846. export KLMA_70415 subunit from n (KLMA_70415_subunit_export_n)
   KLMA 70415 subunit [nucleus] -> KLMA 70415 subunit [cytoplasm]

14847. Importing KLMA_70417 into n (KLMA_70417_importing_n)
   KLMA 70417 peptide [cytoplasm] -> KLMA 70417 peptide [nucleus]

14848. export KLMA_70417 subunit from n (KLMA_70417_subunit_export_n)
   KLMA 70417 subunit [nucleus] -> KLMA 70417 subunit [cytoplasm]

14849. Importing KLMA_70445 into n (KLMA_70445_importing_n)
   KLMA 70445 peptide [cytoplasm] -> KLMA 70445 peptide [nucleus]

14850. export KLMA_70445 subunit from n (KLMA_70445_subunit_export_n)
   KLMA 70445 subunit [nucleus] -> KLMA 70445 subunit [cytoplasm]

14851. Importing KLMA_70449 into n (KLMA_70449_importing_n)
   KLMA 70449 peptide [cytoplasm] -> KLMA 70449 peptide [nucleus]

14852. export KLMA_70449 subunit from n (KLMA_70449_subunit_export_n)
   KLMA 70449 subunit [nucleus] -> KLMA 70449 subunit [cytoplasm]

14853. Importing KLMA_80023 into n (KLMA_80023_importing_n)
   KLMA 80023 peptide [cytoplasm] -> KLMA 80023 peptide [nucleus]

14854. export KLMA_80023 subunit from n (KLMA_80023_subunit_export_n)
   KLMA 80023 subunit [nucleus] -> KLMA 80023 subunit [cytoplasm]

14855. Importing KLMA_80030 into n (KLMA_80030_importing_n)
   KLMA 80030 peptide [cytoplasm] -> KLMA 80030 peptide [nucleus]

14856. export KLMA_80030 subunit from n (KLMA_80030_subunit_export_n)
   KLMA 80030 subunit [nucleus] -> KLMA 80030 subunit [cytoplasm]

14857. Importing KLMA_80126 into n (KLMA_80126_importing_n)
   KLMA 80126 peptide [cytoplasm] -> KLMA 80126 peptide [nucleus]

14858. export KLMA_80126 subunit from n (KLMA_80126_subunit_export_n)
   KLMA 80126 subunit [nucleus] -> KLMA 80126 subunit [cytoplasm]

14859. Importing KLMA_80170 into n (KLMA_80170_importing_n)
   KLMA 80170 peptide [cytoplasm] -> KLMA 80170 peptide [nucleus]

14860. export KLMA_80170 subunit from n (KLMA_80170_subunit_export_n)
   KLMA 80170 subunit [nucleus] -> KLMA 80170 subunit [cytoplasm]

14861. Importing KLMA_80194 into n (KLMA_80194_importing_n)
   KLMA 80194 peptide [cytoplasm] -> KLMA 80194 peptide [nucleus]

14862. export KLMA_80194 subunit from n (KLMA_80194_subunit_export_n)
   KLMA 80194 subunit [nucleus] -> KLMA 80194 subunit [cytoplasm]

14863. Importing KLMA_80272 into n (KLMA_80272_importing_n)
   KLMA 80272 peptide [cytoplasm] -> KLMA 80272 peptide [nucleus]

14864. export KLMA_80272 subunit from n (KLMA_80272_subunit_export_n)
   KLMA 80272 subunit [nucleus] -> KLMA 80272 subunit [cytoplasm]

14865. Importing KLMA_80399 into n (KLMA_80399_importing_n)
   KLMA 80399 peptide [cytoplasm] -> KLMA 80399 peptide [nucleus]

14866. export KLMA_80399 subunit from n (KLMA_80399_subunit_export_n)
   KLMA 80399 subunit [nucleus] -> KLMA 80399 subunit [cytoplasm]

14867. Importing KLMA_80402 into n (KLMA_80402_importing_n)
   KLMA 80402 peptide [cytoplasm] -> KLMA 80402 peptide [nucleus]

14868. export KLMA_80402 subunit from n (KLMA_80402_subunit_export_n)
   KLMA 80402 subunit [nucleus] -> KLMA 80402 subunit [cytoplasm]

14869. dummyER Signal peptidase (dummyER_co_translation_TC_sec_SPC_complex)
   H2O [cytoplasm] + dummyER translocate 3 [cytoplasm] -> dummyER [endoplasmic reticulum] + dummyER_sp [endoplasmic reticulum]

14870. dummyER_export sp to cytosol (dummyER_export_sp_to_c)
   dummyER_sp [endoplasmic reticulum] -> dummyER_sp [cytoplasm]

14871. dummyER_DSB_GPI_G6_OG_M1_M9_Survaliancecplx formation of misfoled protein_Yos9p_Hrd1p_Hrd3p (dummyER_ERADL_sec_Sbh1p_Sss1p_Ssh1p_Cdc48p_Ubx2p_Ufd1p_Npl4p_complex)
   8 Ubiquitin for Transfer [cytoplasm] + dummyER_DSB_GPI_G6_OG_M1_M9_misf_G5 [endoplasmic reticulum] -> 8 Ubiquitin [cytoplasm] + dummyER DSB GPI G6 OG M1 M9 misf G6 [cytoplasm]

14872. dummyER DSB GPI G6 OG M1 M9 ERAD sec Dsk2p Rad23p Png1p Uba1p complex (dummyER_ERAD7A_sec_Dsk2p_Rad23p_Png1p_Uba1p_complex)
   dummyER DSB GPI G6 OG M1 M9 misf G6 [cytoplasm] -> 0.664453 N-acetyl-alpha-D-glucosamine 1-phosphate [cytoplasm] + 2.4982 D-mannose [endoplasmic reticulum] + dummyER_misfolding [cytoplasm]

14873. dummyER DSB GPI G6 OG M1 M8 GNG G4 GOG G2 mature transportFromGolgiToOthercompartment (dummyER_transportFromGolgiToOthercompartment)
   dummyER DSB GPI G6 OG M1 M8 GNG G4 GOG G2 mature[Golgi] [Golgi] -> dummyER_folding [cytoplasm]

14874. transport palmitoyl-CoA[c]to[er] (palmitoyl-CoA[c]_[e]exchange)
   palmitoyl-CoA [cytoplasm] <-> palmitoyl-CoA [endoplasmic reticulum]

14875. palmitoyl-CoA transporting into erm (r_2023)
   palmitoyl-CoA [endoplasmic reticulum] <-> palmitoyl-CoA [endoplasmic reticulum membrane]

14876. dolichyl D-mannosyl phosphate
   GDP-alpha-D-mannose [cytoplasm] + dolichyl phosphate [cytoplasm] -> GDP [cytoplasm] + dolichyl D-mannosyl phosphate [endoplasmic reticulum]

14877. MPD FLippase (r_1969)
   dolichyl D-mannosyl phosphate [endoplasmic reticulum] -> dolichyl D-mannosyl phosphate [cytoplasm]

14878. KLMA_10787_DSB_OG_EROG_Pmt2p_Pmt5p_Pmt1p_Pmt6p_Pmt4p_Pmt3p_complex ER O-glycosylation (KLMA_10787_OG_EROG_sec_Pmt2p_Pmt5p_Pmt1p_Pmt6p_Pmt4p_Pmt3p_complex)
   2 dolichyl D-mannosyl phosphate [endoplasmic reticulum] + KLMA_10787_DSB [endoplasmic reticulum] -> 2 dolichyl phosphate[endoplasmic reticulum] + KLMA_10787_DSB_OG_M1 [endoplasmic reticulum]

14879. KLMA_40368_DSB_OG_EROG_Pmt2p_Pmt5p_Pmt1p_Pmt6p_Pmt4p_Pmt3p_complex ER O-glycosylation (KLMA_40368_OG_EROG_sec_Pmt2p_Pmt5p_Pmt1p_Pmt6p_Pmt4p_Pmt3p_complex)
   dolichyl D-mannosyl phosphate [endoplasmic reticulum] + KLMA_40368_DSB [endoplasmic reticulum] -> dolichyl phosphate[endoplasmic reticulum] + KLMA_40368_DSB_OG_M1 [endoplasmic reticulum]

14880. KLMA_40368_DSB_OG_M1_ERNG_NG_OSTC_complex ER N-glycosylation (KLMA_40368_ERNG_NG_sec_OSTC_complex)
   Glucose(3)Mannose(9)GlucoseNAc(2)-PP-dolichol [endoplasmic reticulum] + KLMA_40368_DSB_OG_M1 [endoplasmic reticulum] -> dolichyl phosphate[endoplasmic reticulum] + KLMA_40368_DSB_OG_M1_G3M9 [endoplasmic reticulum]

14881. KLMA_40509_DSB_OG_EROG_Pmt2p_Pmt5p_Pmt1p_Pmt6p_Pmt4p_Pmt3p_complex ER O-glycosylation (KLMA_40509_OG_EROG_sec_Pmt2p_Pmt5p_Pmt1p_Pmt6p_Pmt4p_Pmt3p_complex)
   dolichyl D-mannosyl phosphate [endoplasmic reticulum] + KLMA_40509_DSB [endoplasmic reticulum] -> dolichyl phosphate[endoplasmic reticulum] + KLMA_40509_DSB_OG_M1 [endoplasmic reticulum]

14882. KLMA_40509_DSB_OG_M1_ERNG_NG_OSTC_complex ER N-glycosylation (KLMA_40509_ERNG_NG_sec_OSTC_complex)
   4 Glucose(3)Mannose(9)GlucoseNAc(2)-PP-dolichol [endoplasmic reticulum] + KLMA_40509_DSB_OG_M1 [endoplasmic reticulum] -> 4 dolichyl phosphate[endoplasmic reticulum] + KLMA_40509_DSB_OG_M1_G3M9 [endoplasmic reticulum]

14883. KLMA_70367_DSB_OG_EROG_Pmt2p_Pmt5p_Pmt1p_Pmt6p_Pmt4p_Pmt3p_complex ER O-glycosylation (KLMA_70367_OG_EROG_sec_Pmt2p_Pmt5p_Pmt1p_Pmt6p_Pmt4p_Pmt3p_complex)
   dolichyl D-mannosyl phosphate [endoplasmic reticulum] + KLMA_70367_DSB [endoplasmic reticulum] -> dolichyl phosphate[endoplasmic reticulum] + KLMA_70367_DSB_OG_M1 [endoplasmic reticulum]

14884. KLMA_70367_DSB_OG_M1_ERNG_NG_OSTC_complex ER N-glycosylation (KLMA_70367_ERNG_NG_sec_OSTC_complex)
   4 Glucose(3)Mannose(9)GlucoseNAc(2)-PP-dolichol [endoplasmic reticulum] + KLMA_70367_DSB_OG_M1 [endoplasmic reticulum] -> 4 dolichyl phosphate[endoplasmic reticulum] + KLMA_70367_DSB_OG_M1_G3M9 [endoplasmic reticulum]

14885. KLMA_70367_DSB_OG_M1_ERNG_FLI_NG_Cwh41p_complex ER Glycan trimming I (KLMA_70367_ERNG_FLI_NG_sec_Cwh41p_complex)
   4 H2O[endoplasmic reticulum] + KLMA_70367_DSB_OG_M1_G3M9 [endoplasmic reticulum] -> 4 D-glucose[endoplasmic reticulum] + KLMA_70367_DSB_OG_M1_G2M9 [endoplasmic reticulum]

14886. KLMA_70367_DSB_OG_M1_ERNG_FLII_NG_Rot2p_complex ER Glycan trimming II (KLMA_70367_ERNG_FLII_NG_sec_Rot2p_complex)
   4 H2O[endoplasmic reticulum] + KLMA_70367_DSB_OG_M1_G2M9 [endoplasmic reticulum] -> 4 D-glucose[endoplasmic reticulum] + KLMA_70367_DSB_OG_M1_G1M9 [endoplasmic reticulum]

14887. KLMA_70367_DSB_OG_M1_ERNG_FLIII_NG_Rot2p_complex ER Glycan trimming III (KLMA_70367_ERNG_FLIII_NG_sec_Rot2p_complex)
   4 H2O[endoplasmic reticulum] + KLMA_70367_DSB_OG_M1_G1M9 [endoplasmic reticulum] -> 4 D-glucose[endoplasmic reticulum] + KLMA_70367_DSB_OG_M1_M9 [endoplasmic reticulum]

14888. KLMA_70367_DSB_OG_M1_ERNG_FLIV_NG_Mns1p_complex ER demanosylation I (KLMA_70367_ERNG_FLIV_NG_sec_Mns1p_complex)
   4 H2O[endoplasmic reticulum] + KLMA_70367_DSB_OG_M1_M9 [endoplasmic reticulum] -> 4 D-mannose [endoplasmic reticulum] + KLMA_70367_DSB_OG_M1_M8 [endoplasmic reticulum]

14889. KLMA_70367_DSB_OG_M1_M8_s_COPII_normal_ERGL1A_sec_Sec12p_Sar1p_Sec23p_Sec24p_Erv29p_Bet1p_Bos1p_complex Pre budding complex forming for soluble proteins (KLMA_70367_COPII_normal_ERGL1A_sec_Sec12p_Sar1p_Sec23p_Sec24p_Erv29p_Bet1p_Bos1p_complex)
   H2O[endoplasmic reticulum] + GTP [endoplasmic reticulum] + KLMA_70367_DSB_OG_M1_M8 [endoplasmic reticulum] -> H+[endoplasmic reticulum] + GDP [endoplasmic reticulum] + phosphate [endoplasmic reticulum] + KLMA_70367_DSB_OG_M1_M8_COP_coated [endoplasmic reticulum]

14890. KLMA_70367_DSB_OG_M1_M8_COPII_common_ERGLA_Sec12p_Sar1p_Sec23p_Sec24p_Erv29p COPII formation (KLMA_70367_COPII_ERGL_sec_Sec13p_Sec31p_Sec16p_Sed4p_Sec5p_Sec17p_complex)
   KLMA_70367_DSB_OG_M1_M8_COP_coated [endoplasmic reticulum] -> KLMA 70367 DSB OG M1 M8 COP coated [cytoplasm]

14891. KLMA_70367_DSB_OG_M1_M8_COPII_common_ERGLA_Ypt1p_Uso1p_bug1p_Bet3p_Bet5p_Trs20p_Trs23p_Trs31p_Trs33p COPII fusion (KLMA_70367_COPII_ERGL_sec_Ypt1p_Uso1p_bug1p_Bet3p_Bet5p_Trs20p_Trs23p_Trs31p_Trs33p_complex)
   H2O [cytoplasm] + GTP [cytoplasm] + KLMA 70367 DSB OG M1 M8 COP coated [cytoplasm] -> H+ [cytoplasm] + phosphate [cytoplasm] + GDP [cytoplasm] + KLMA 70367 DSB OG M1 M8[Golgi] [Golgi]

14892. KLMA 70367 DSB OG M1 M9 ERAD misfold sec Kar2p complex (KLMA_70367_misfold_ERAD_sec_Kar2p_complex)
   11 H2O[endoplasmic reticulum] + 11 ATP [endoplasmic reticulum] + KLMA_70367_DSB_OG_M1_M9 [endoplasmic reticulum] -> 11 H+[endoplasmic reticulum] + 11 phosphate [endoplasmic reticulum] + 11 ADP [endoplasmic reticulum] + KLMA_70367_DSB_OG_M1_M9_misf [endoplasmic reticulum]

14893. Inulinase_OG_EROG_Pmt2p_Pmt5p_Pmt1p_Pmt6p_Pmt4p_Pmt3p_complex ER O-glycosylation (Inulinase_OG_EROG_sec_Pmt2p_Pmt5p_Pmt1p_Pmt6p_Pmt4p_Pmt3p_complex)
   dolichyl D-mannosyl phosphate [endoplasmic reticulum] + Inulinase [endoplasmic reticulum] -> dolichyl phosphate[endoplasmic reticulum] + Inulinase_OG_M1 [endoplasmic reticulum]

14894. Inulinase_OG_M1_ERNG_NG_OSTC_complex ER N-glycosylation (Inulinase_ERNG_NG_sec_OSTC_complex)
   12 Glucose(3)Mannose(9)GlucoseNAc(2)-PP-dolichol [endoplasmic reticulum] + Inulinase_OG_M1 [endoplasmic reticulum] -> 12 dolichyl phosphate[endoplasmic reticulum] + Inulinase_OG_M1_G3M9 [endoplasmic reticulum]

14895. Inulinase_OG_M1_ERNG_FLI_NG_Cwh41p_complex ER Glycan trimming I (Inulinase_ERNG_FLI_NG_sec_Cwh41p_complex)
   12 H2O[endoplasmic reticulum] + Inulinase_OG_M1_G3M9 [endoplasmic reticulum] -> 12 D-glucose[endoplasmic reticulum] + Inulinase_OG_M1_G2M9 [endoplasmic reticulum]

14896. Inulinase_OG_M1_ERNG_FLII_NG_Rot2p_complex ER Glycan trimming II (Inulinase_ERNG_FLII_NG_sec_Rot2p_complex)
   12 H2O[endoplasmic reticulum] + Inulinase_OG_M1_G2M9 [endoplasmic reticulum] -> 12 D-glucose[endoplasmic reticulum] + Inulinase_OG_M1_G1M9 [endoplasmic reticulum]

14897. Inulinase_OG_M1_ERNG_FLIII_NG_Rot2p_complex ER Glycan trimming III (Inulinase_ERNG_FLIII_NG_sec_Rot2p_complex)
   12 H2O[endoplasmic reticulum] + Inulinase_OG_M1_G1M9 [endoplasmic reticulum] -> 12 D-glucose[endoplasmic reticulum] + Inulinase_OG_M1_M9 [endoplasmic reticulum]

14898. Inulinase_OG_M1_ERNG_FLIV_NG_Mns1p_complex ER demanosylation I (Inulinase_ERNG_FLIV_NG_sec_Mns1p_complex)
   12 H2O[endoplasmic reticulum] + Inulinase_OG_M1_M9 [endoplasmic reticulum] -> 12 D-mannose [endoplasmic reticulum] + Inulinase_OG_M1_M8 [endoplasmic reticulum]

14899. Inulinase_OG_M1_M8_s_COPII_normal_ERGL1A_sec_Sec12p_Sar1p_Sec23p_Sec24p_Erv29p_Bet1p_Bos1p_complex Pre budding complex forming for soluble proteins (Inulinase_COPII_normal_ERGL1A_sec_Sec12p_Sar1p_Sec23p_Sec24p_Erv29p_Bet1p_Bos1p_complex)
   H2O[endoplasmic reticulum] + GTP [endoplasmic reticulum] + Inulinase_OG_M1_M8 [endoplasmic reticulum] -> H+[endoplasmic reticulum] + GDP [endoplasmic reticulum] + phosphate [endoplasmic reticulum] + Inulinase_OG_M1_M8_COP_coated [endoplasmic reticulum]

14900. Inulinase_OG_M1_M8_COPII_common_ERGLA_Sec12p_Sar1p_Sec23p_Sec24p_Erv29p COPII formation (Inulinase_COPII_ERGL_sec_Sec13p_Sec31p_Sec16p_Sed4p_Sec5p_Sec17p_complex)
   Inulinase_OG_M1_M8_COP_coated [endoplasmic reticulum] -> Inulinase_OG_M1_M8_COP_coated [cytoplasm]

14901. Inulinase_OG_M1_M8_COPII_common_ERGLA_Ypt1p_Uso1p_bug1p_Bet3p_Bet5p_Trs20p_Trs23p_Trs31p_Trs33p COPII fusion (Inulinase_COPII_ERGL_sec_Ypt1p_Uso1p_bug1p_Bet3p_Bet5p_Trs20p_Trs23p_Trs31p_Trs33p_complex)
   H2O [cytoplasm] + GTP [cytoplasm] + Inulinase_OG_M1_M8_COP_coated [cytoplasm] -> H+ [cytoplasm] + phosphate [cytoplasm] + GDP [cytoplasm] + Inulinase_OG_M1_M8 [Golgi]

14902. Inulinase OG M1 M9 ERAD misfold sec Kar2p complex (Inulinase_misfold_ERAD_sec_Kar2p_complex)
   14 H2O[endoplasmic reticulum] + 14 ATP [endoplasmic reticulum] + Inulinase_OG_M1_M9 [endoplasmic reticulum] -> 14 H+[endoplasmic reticulum] + 14 phosphate [endoplasmic reticulum] + 14 ADP [endoplasmic reticulum] + Inulinase_OG_M1_M9_misf [endoplasmic reticulum]

14903. transport phosphatidylethanolamine[e]to[erm] (phosphatidylethanolamine[er]_[erm]exchange)
   phosphatidylethanolamine[endoplasmic reticulum] <-> phosphatidylethanolamine [endoplasmic reticulum membrane]

14904. transport malonyl-CoA[c]to[er] (malonyl-CoA[c]_[er]exchange)
   malonyl-CoA [cytoplasm] <-> malonyl-CoA [endoplasmic reticulum]

14905. transport carbon dioxide[c]to[er] (carbon dioxide[c]_[er]exchange)
   CO2 [cytoplasm] <-> CO2 [endoplasmic reticulum]

14906. transport cerotic acid[lp]to[er] (cerotic acid[lp]_[er]exchange)
   cerotic acid [lipid particle] <-> cerotic acid [endoplasmic reticulum]

14907. transport AMP[c]to[er] (AMP[c]_[er]exchange)
   AMP [cytoplasm] <-> AMP [endoplasmic reticulum]

14908. transport phytosphingosine[c]to[er] (phytosphingosine[c]_[er]exchange)
   phytosphingosine [cytoplasm] <-> phytosphingosine [endoplasmic reticulum]

14909. transport diphosphate[c]to[er] (diphosphate[c]_[er]exchange)
   diphosphate [cytoplasm] <-> diphosphate [endoplasmic reticulum]

14910. transport ATP[c]to[er] (ATP[c]_[er]exchange)
   ATP [cytoplasm] <-> ATP [endoplasmic reticulum]

14911. transport oxygen[c]to[er] (oxygen[c]_[er]exchange)
   oxygen [cytoplasm] <-> oxygen[endoplasmic reticulum]

14912. PDI reoxidation ERO1 (r_1988)
   oxygen[endoplasmic reticulum] + PDI [endoplasmic reticulum] -> PDI-ox [endoplasmic reticulum] + hydrogen peroxide [endoplasmic reticulum]

14913. transport H2O[c]to[er] (H2O[c]_[er]exchange)
   H2O [cytoplasm] <-> H2O[endoplasmic reticulum]

14914. KLMA 70117 DSB ERAD misfold sec Kar2p complex (KLMA_70117_misfold_ERAD_sec_Kar2p_complex)
   5 H2O[endoplasmic reticulum] + 5 ATP [endoplasmic reticulum] + KLMA_70117_DSB [endoplasmic reticulum] -> 5 H+[endoplasmic reticulum] + 5 phosphate [endoplasmic reticulum] + 5 ADP [endoplasmic reticulum] + KLMA_70117_DSB_misf [endoplasmic reticulum]

14915. KLMA_70117_DSB_COPII_TransM_ERGL1B_sec_Sec12p_Sar1p_Sec23p_Sec24p_Bet1p_Bos1p_complex Pre budding complex forming for soluble proteins (KLMA_70117_COPII_TransM_ERGL1B_sec_Sec12p_Sar1p_Sec23p_Sec24p_Bet1p_Bos1p_complex)
   H2O[endoplasmic reticulum] + GTP [endoplasmic reticulum] + KLMA_70117_DSB [endoplasmic reticulum] -> H+[endoplasmic reticulum] + GDP [endoplasmic reticulum] + phosphate [endoplasmic reticulum] + KLMA_70117_DSB_COP_coated [endoplasmic reticulum]

14916. KLMA_70117_DSB_COPII_common_ERGLA_Sec12p_Sar1p_Sec23p_Sec24p_Erv29p COPII formation (KLMA_70117_COPII_ERGL_sec_Sec13p_Sec31p_Sec16p_Sed4p_Sec5p_Sec17p_complex)
   KLMA_70117_DSB_COP_coated [endoplasmic reticulum] -> KLMA 70117 DSB COP coated [cytoplasm]

14917. KLMA_70117_DSB_COPII_common_ERGLA_Ypt1p_Uso1p_bug1p_Bet3p_Bet5p_Trs20p_Trs23p_Trs31p_Trs33p COPII fusion (KLMA_70117_COPII_ERGL_sec_Ypt1p_Uso1p_bug1p_Bet3p_Bet5p_Trs20p_Trs23p_Trs31p_Trs33p_complex)
   H2O [cytoplasm] + GTP [cytoplasm] + KLMA 70117 DSB COP coated [cytoplasm] -> H+ [cytoplasm] + phosphate [cytoplasm] + GDP [cytoplasm] + KLMA 70117 DSB[Golgi] [Golgi]

14918. KLMA 70241 OG M1 cycle accumulation sec acc kar2p complex (KLMA_70241_cycle_accumulation_sec_acc_Kar2p_complex)
   140 H2O[endoplasmic reticulum] + 140 ATP [endoplasmic reticulum] + KLMA_70241_OG_M1_misf2 [endoplasmic reticulum] -> 140 H+[endoplasmic reticulum] + 140 phosphate [endoplasmic reticulum] + 140 ADP [endoplasmic reticulum] + KLMA_70241_OG_M1_misfolding_acc [endoplasmic reticulum]

14919. KLMA 70250 cycle accumulation sec acc kar2p complex (KLMA_70250_cycle_accumulation_sec_acc_Kar2p_complex)
   80 H2O[endoplasmic reticulum] + 80 ATP [endoplasmic reticulum] + KLMA_70250_misf2 [endoplasmic reticulum] -> 80 H+[endoplasmic reticulum] + 80 phosphate [endoplasmic reticulum] + 80 ADP [endoplasmic reticulum] + KLMA_70250_misfolding_acc [endoplasmic reticulum]

14920. KLMA 70279 cycle accumulation sec acc kar2p complex (KLMA_70279_cycle_accumulation_sec_acc_Kar2p_complex)
   110 H2O[endoplasmic reticulum] + 110 ATP [endoplasmic reticulum] + KLMA_70279_misf2 [endoplasmic reticulum] -> 110 H+[endoplasmic reticulum] + 110 phosphate [endoplasmic reticulum] + 110 ADP [endoplasmic reticulum] + KLMA_70279_misfolding_acc [endoplasmic reticulum]

14921. KLMA 70378 OG M1 cycle accumulation sec acc kar2p complex (KLMA_70378_cycle_accumulation_sec_acc_Kar2p_complex)
   100 H2O[endoplasmic reticulum] + 100 ATP [endoplasmic reticulum] + KLMA_70378_OG_M1_misf2 [endoplasmic reticulum] -> 100 H+[endoplasmic reticulum] + 100 phosphate [endoplasmic reticulum] + 100 ADP [endoplasmic reticulum] + KLMA_70378_OG_M1_misfolding_acc [endoplasmic reticulum]

14922. KLMA 80067 cycle accumulation sec acc kar2p complex (KLMA_80067_cycle_accumulation_sec_acc_Kar2p_complex)
   20 H2O[endoplasmic reticulum] + 20 ATP [endoplasmic reticulum] + KLMA_80067_misf2 [endoplasmic reticulum] -> 20 H+[endoplasmic reticulum] + 20 phosphate [endoplasmic reticulum] + 20 ADP [endoplasmic reticulum] + KLMA_80067_misfolding_acc [endoplasmic reticulum]

14923. KLMA 80182 cycle accumulation sec acc kar2p complex (KLMA_80182_cycle_accumulation_sec_acc_Kar2p_complex)
   80 H2O[endoplasmic reticulum] + 80 ATP [endoplasmic reticulum] + KLMA_80182_misf2 [endoplasmic reticulum] -> 80 H+[endoplasmic reticulum] + 80 phosphate [endoplasmic reticulum] + 80 ADP [endoplasmic reticulum] + KLMA_80182_misfolding_acc [endoplasmic reticulum]

14924. KLMA 80362 GPI G6 GPImisfoldII (KLMA_80362_ERAD5A)
   H2O[endoplasmic reticulum] + KLMA_80362_GPI_G6_misf_G3 [endoplasmic reticulum] -> 6-O-2-O-alpha-D-mannosyl-(1-2)-{alpha-D-mannosyl-2-O-((2-aminoethyl)phosphoryl)-(1-2)-alpha-D-mannosyl-(1-6)-2-O-((2-aminoethyl)phosphoryl)-alpha-D-mannosyl-(1-4)-alpha-D-glucosaminyl}-O-inositol-P-ceramide C (C26) [endoplasmic reticulum] + KLMA_80362_GPI_G6_misf_G4 [endoplasmic reticulum]

14925. KLMA 80362 GPI G6 cycle accumulation sec acc kar2p complex (KLMA_80362_cycle_accumulation_sec_acc_Kar2p_complex)
   60 H2O[endoplasmic reticulum] + 60 ATP [endoplasmic reticulum] + KLMA_80362_GPI_G6_misf2 [endoplasmic reticulum] -> 60 H+[endoplasmic reticulum] + 60 phosphate [endoplasmic reticulum] + 60 ADP [endoplasmic reticulum] + KLMA_80362_GPI_G6_misfolding_acc [endoplasmic reticulum]

14926. KLMA_10063_M9_ER demanosylation_s_ERAD3A_sec_Mns1p_complex (KLMA_10063_ERAD3A_sec_Mns1p_complex)
   2 H2O[endoplasmic reticulum] + KLMA_10063_M9_misf_G1 [endoplasmic reticulum] -> 2 D-mannose [endoplasmic reticulum] + KLMA_10063_M9_misf_G2 [endoplasmic reticulum]

14927. KLMA_10063_M9_ERNG_FL_NG_Htm1p_Pdi1P complex ER demanosylation (KLMA_10063_ERAD4A_sec_Mnl1p_Pdi1p_complex)
   2 H2O[endoplasmic reticulum] + KLMA_10063_M9_misf_G2 [endoplasmic reticulum] -> 2 D-mannose [endoplasmic reticulum] + KLMA_10063_M9_misf_G3 [endoplasmic reticulum]

14928. KLMA 10063 M9 cycle accumulation sec acc kar2p complex (KLMA_10063_cycle_accumulation_sec_acc_Kar2p_complex)
   80 H2O[endoplasmic reticulum] + 80 ATP [endoplasmic reticulum] + KLMA_10063_M9_misf2 [endoplasmic reticulum] -> 80 H+[endoplasmic reticulum] + 80 phosphate [endoplasmic reticulum] + 80 ADP [endoplasmic reticulum] + KLMA_10063_M9_misfolding_acc [endoplasmic reticulum]

14929. KLMA 10595 cycle accumulation sec acc kar2p complex (KLMA_10595_cycle_accumulation_sec_acc_Kar2p_complex)
   60 H2O[endoplasmic reticulum] + 60 ATP [endoplasmic reticulum] + KLMA_10595_misf2 [endoplasmic reticulum] -> 60 H+[endoplasmic reticulum] + 60 phosphate [endoplasmic reticulum] + 60 ADP [endoplasmic reticulum] + KLMA_10595_misfolding_acc [endoplasmic reticulum]

14930. KLMA_30116_GPI_G6_M9_ER demanosylation_s_ERAD3A_sec_Mns1p_complex (KLMA_30116_ERAD3A_sec_Mns1p_complex)
   H2O[endoplasmic reticulum] + KLMA_30116_GPI_G6_M9_misf_G1 [endoplasmic reticulum] -> D-mannose [endoplasmic reticulum] + KLMA_30116_GPI_G6_M9_misf_G2 [endoplasmic reticulum]

14931. KLMA_30116_GPI_G6_M9_ERNG_FL_NG_Htm1p_Pdi1P complex ER demanosylation (KLMA_30116_ERAD4A_sec_Mnl1p_Pdi1p_complex)
   H2O[endoplasmic reticulum] + KLMA_30116_GPI_G6_M9_misf_G2 [endoplasmic reticulum] -> D-mannose [endoplasmic reticulum] + KLMA_30116_GPI_G6_M9_misf_G3 [endoplasmic reticulum]